Transport, extracellular in Oxalobacter formigenes HOxBLS
Subsystem of AGORA 1.03 Oxalobacter formigenes HOxBLS, a genome-scale metabolic model of Oxalobacter formigenes HOxBLS. It holds 75 reactions and 25 genes.

- acetate [extracellular space] + proton [extracellular space] <=> acetate [cytosol] + proton [cytosol]. Acetate Reversible Transport via Proton Symport, no gene assigned.
- Adenosylcobalamin [extracellular space] + ATP [cytosol] + Water [cytosol] => Adenosylcobalamin [cytosol] + ADP [cytosol] + proton [cytosol] + hydrogenphosphate [cytosol]. Adenosylcobalamin transport via ABC system, encoded by 556268.6.peg.1590.
- L-alanyl-L-aspartate [extracellular space] + ATP [cytosol] + Water [cytosol] => ADP [cytosol] + L-alanyl-L-aspartate [cytosol] + proton [cytosol] + hydrogenphosphate [cytosol]. L-alanyl-L-aspartate transport via ABC system, encoded by (556268.6.peg.2451 and 556268.6.peg.2454) or 556268.6.peg.2618.
- L-alanyl-L-glutamine [extracellular space] + ATP [cytosol] + Water [cytosol] => ADP [cytosol] + L-alanyl-L-glutamine [cytosol] + proton [cytosol] + hydrogenphosphate [cytosol]. L-alanyl-L-glutamine transport via ABC system, encoded by (556268.6.peg.2451 and 556268.6.peg.2454) or 556268.6.peg.2618.
- L-alanyl-L-glutamate [extracellular space] + ATP [cytosol] + Water [cytosol] => ADP [cytosol] + L-alanyl-L-glutamate [cytosol] + proton [cytosol] + hydrogenphosphate [cytosol]. L-alanyl-L-glutamate transport via ABC system, encoded by (556268.6.peg.2451 and 556268.6.peg.2454) or 556268.6.peg.2618.
- L-alanylglycine [extracellular space] + ATP [cytosol] + Water [cytosol] => ADP [cytosol] + L-alanylglycine [cytosol] + proton [cytosol] + hydrogenphosphate [cytosol]. L-alanylglycine transport via ABC system, encoded by (556268.6.peg.2451 and 556268.6.peg.2454) or 556268.6.peg.2618.
- L-alanyl-L-histidine [extracellular space] + ATP [cytosol] + Water [cytosol] => ADP [cytosol] + L-alanyl-L-histidine [cytosol] + proton [cytosol] + hydrogenphosphate [cytosol]. L-alanyl-L-histidine transport via ABC system, encoded by (556268.6.peg.2451 and 556268.6.peg.2454) or 556268.6.peg.2618.
- L-alanyl-L-leucine [extracellular space] + ATP [cytosol] + Water [cytosol] => ADP [cytosol] + L-alanyl-L-leucine [cytosol] + proton [cytosol] + hydrogenphosphate [cytosol]. L-alanyl-L-leucine transport via ABC system, encoded by (556268.6.peg.2451 and 556268.6.peg.2454) or 556268.6.peg.2618.
- L-alanyl-L-threonine [extracellular space] + ATP [cytosol] + Water [cytosol] => ADP [cytosol] + L-alanyl-L-threonine [cytosol] + proton [cytosol] + hydrogenphosphate [cytosol]. L-alanyl-L-threonine transport via ABC system, encoded by (556268.6.peg.2451 and 556268.6.peg.2454) or 556268.6.peg.2618.
- L-alanine [extracellular space] + proton [extracellular space] <=> L-alanine [cytosol] + proton [cytosol]. L-Alanine Reversible Transport via Proton Symport, no gene assigned.
- L-argininium(1+) [extracellular space] + ATP [cytosol] + Water [cytosol] => ADP [cytosol] + L-argininium(1+) [cytosol] + proton [cytosol] + hydrogenphosphate [cytosol]. L-arginine transport via ABC system (EC 3.6.3.21), no gene assigned.
- L-asparagine [extracellular space] + proton [extracellular space] <=> L-asparagine [cytosol] + proton [cytosol]. L-asparagine reversible transport via proton symport, no gene assigned.
- L-aspartate(1-) [extracellular space] + proton [extracellular space] <=> L-aspartate(1-) [cytosol] + proton [cytosol]. L-aspartate reversible transport via proton symport, no gene assigned.
- ATP [cytosol] + Biotin [extracellular space] + Water [cytosol] => ADP [cytosol] + Biotin [cytosol] + proton [cytosol] + hydrogenphosphate [cytosol]. Biotin transport via ABC system, no gene assigned.
- ATP [cytosol] + calcium(2+) [extracellular space] + Water [cytosol] => ADP [cytosol] + calcium(2+) [cytosol] + proton [cytosol] + hydrogenphosphate [cytosol]. calcium transport via ABC system (EC 3.6.3, 3.6.3.8), no gene assigned.
- ATP [cytosol] + Cob(I)alamin [extracellular space] + Water [cytosol] => ADP [cytosol] + Cob(I)alamin [cytosol] + proton [cytosol] + hydrogenphosphate [cytosol]. Cob(1)alamin transport via ABC system (EC 3.6.3.33), encoded by 556268.6.peg.1590 and 556268.6.peg.1593.
- ATP [cytosol] + Cob(II)alamin [extracellular space] + Water [cytosol] => ADP [cytosol] + Cob(II)alamin [cytosol] + proton [cytosol] + hydrogenphosphate [cytosol]. Cob(II)alamin transport via ABC system, encoded by 556268.6.peg.1590.
- ATP [cytosol] + Cadmium [cytosol] + Water [cytosol] => ADP [cytosol] + Cadmium [extracellular space] + proton [cytosol] + hydrogenphosphate [cytosol]. cadmium transport out via ABC system (EC 3.6.3.3, 3.6.3.46), encoded by 556268.6.peg.239 or 556268.6.peg.2739.
- ATP [cytosol] + L-cysteinylglycine [extracellular space] + Water [cytosol] => ADP [cytosol] + L-cysteinylglycine [cytosol] + proton [cytosol] + hydrogenphosphate [cytosol]. L-cysteinylglycine transport via ABC system, encoded by (556268.6.peg.2451 and 556268.6.peg.2454) or 556268.6.peg.2618.
- carbon dioxide [extracellular space] <=> carbon dioxide [cytosol]. CO2 Transporter via Diffusion, no gene assigned.
- Co2+ [cytosol] <=> Co2+ [extracellular space]. cobalt transport in/out via permease (no H+), encoded by 556268.6.peg.1943.
- chromate [cytosol] + proton [extracellular space] <=> chromate [extracellular space] + proton [cytosol]. chromate transport out via proton antiport, encoded by 556268.6.peg.2305 and 556268.6.peg.2306.
- L-cysteine [extracellular space] + proton [extracellular space] <=> L-cysteine [cytosol] + proton [cytosol]. L-cysteine reversible transport via proton symport, no gene assigned.
- ATP [cytosol] + Fe2+ [extracellular space] + Water [cytosol] => ADP [cytosol] + Fe2+ [cytosol] + proton [cytosol] + hydrogenphosphate [cytosol]. iron (II) transport via ABC system, encoded by 556268.6.peg.2477.
- ATP [cytosol] + Fe3+ [extracellular space] + Water [cytosol] => ADP [cytosol] + Fe3+ [cytosol] + proton [cytosol] + hydrogenphosphate [cytosol]. iron (III) transport via ABC system (EC 3.6.3.30), no gene assigned.
- glycolaldehyde [extracellular space] <=> glycolaldehyde [cytosol]. Glycoaldehydye reversible transport, no gene assigned.
- L-glutamine [extracellular space] + proton [extracellular space] <=> L-glutamine [cytosol] + proton [cytosol]. L-glutamine reversible transport via proton symport, no gene assigned.
- L-glutamate(1-) [extracellular space] + proton [extracellular space] <=> L-glutamate(1-) [cytosol] + proton [cytosol]. L-glutamate transport via proton symport, reversible, no gene assigned.
- ATP [cytosol] + Glycyl-L-asparagine [extracellular space] + Water [cytosol] => ADP [cytosol] + Glycyl-L-asparagine [cytosol] + proton [cytosol] + hydrogenphosphate [cytosol]. Glycyl-L-asparagine transport via ABC system, encoded by (556268.6.peg.2451 and 556268.6.peg.2454) or 556268.6.peg.2618.
- ATP [cytosol] + Glycyl-L-aspartate [extracellular space] + Water [cytosol] => ADP [cytosol] + Glycyl-L-aspartate [cytosol] + proton [cytosol] + hydrogenphosphate [cytosol]. Glycyl-L-aspartate transport via ABC system, encoded by (556268.6.peg.2451 and 556268.6.peg.2454) or 556268.6.peg.2618.
- ATP [cytosol] + Gly-Cys [extracellular space] + Water [cytosol] => ADP [cytosol] + Gly-Cys [cytosol] + proton [cytosol] + hydrogenphosphate [cytosol]. Gly-Cys ABC transporter, encoded by (556268.6.peg.2451 and 556268.6.peg.2454) or 556268.6.peg.2618.
- ATP [cytosol] + Glycyl-L-glutamine [extracellular space] + Water [cytosol] => ADP [cytosol] + Glycyl-L-glutamine [cytosol] + proton [cytosol] + hydrogenphosphate [cytosol]. Glycyl-L-glutamine transport via ABC system, encoded by (556268.6.peg.2451 and 556268.6.peg.2454) or 556268.6.peg.2618.
- ATP [cytosol] + Glycyl-L-glutamate [extracellular space] + Water [cytosol] => ADP [cytosol] + Glycyl-L-glutamate [cytosol] + proton [cytosol] + hydrogenphosphate [cytosol]. Glycyl-L-glutamate transport via ABC system, encoded by (556268.6.peg.2451 and 556268.6.peg.2454) or 556268.6.peg.2618.
- Glycylleucine [extracellular space] + proton [extracellular space] => Glycylleucine [cytosol] + proton [cytosol]. Transport of Glycylleucine by the Apical Pept1 Amino Acid Transporters, encoded by (556268.6.peg.2451 and 556268.6.peg.2454) or 556268.6.peg.2618.
- ATP [cytosol] + Glycyl-L-methionine [extracellular space] + Water [cytosol] => ADP [cytosol] + Glycyl-L-methionine [cytosol] + proton [cytosol] + hydrogenphosphate [cytosol]. Glycyl-L-methionine transport via ABC system, encoded by (556268.6.peg.2451 and 556268.6.peg.2454) or 556268.6.peg.2618.
- ATP [cytosol] + Glycylphenylalanine [extracellular space] + Water [cytosol] => ADP [cytosol] + Glycylphenylalanine [cytosol] + proton [cytosol] + hydrogenphosphate [cytosol]. Glycyl-L-phenylalanine transport via ABC system, encoded by (556268.6.peg.2451 and 556268.6.peg.2454) or 556268.6.peg.2618.
- ATP [cytosol] + Glycylproline [extracellular space] + Water [cytosol] => ADP [cytosol] + Glycylproline [cytosol] + proton [cytosol] + hydrogenphosphate [cytosol]. Glycyl-L-proline transport via ABC system, encoded by (556268.6.peg.2451 and 556268.6.peg.2454) or 556268.6.peg.2618.
- ATP [cytosol] + Glycyl-L-tyrosine [extracellular space] + Water [cytosol] => ADP [cytosol] + Glycyl-L-tyrosine [cytosol] + proton [cytosol] + hydrogenphosphate [cytosol]. Glycyl-L-tyrosine transport via ABC system, encoded by (556268.6.peg.2451 and 556268.6.peg.2454) or 556268.6.peg.2618.
- Glycine [extracellular space] + proton [extracellular space] <=> Glycine [cytosol] + proton [cytosol]. Glycine Reversible Transport via Proton Symport, no gene assigned.
- Water [extracellular space] <=> Water [cytosol]. H2O Transport via Diffusion, no gene assigned.
- Hydrogen sulfide [extracellular space] <=> Hydrogen sulfide [cytosol]. h2s transport (diffusion), no gene assigned.
- ATP [cytosol] + Water [cytosol] + Hg2+ [cytosol] => ADP [cytosol] + proton [cytosol] + Hg2+ [extracellular space] + hydrogenphosphate [cytosol]. Mercury (Hg+2) ABC transporter, encoded by 556268.6.peg.239 or 556268.6.peg.2739.
- proton [extracellular space] + L-histidine [extracellular space] <=> proton [cytosol] + L-histidine [cytosol]. L-histidine reversible transport via proton symport, no gene assigned.
- ATP [cytosol] + Water [cytosol] + potassium [extracellular space] => ADP [cytosol] + proton [extracellular space] + potassium [cytosol] + hydrogenphosphate [cytosol]. H+/K+ Gastric/Non-Gastric P-ATPase And ABC ATPase (EC 3.6.3.10, 3.6.3.12), encoded by 556268.6.peg.2352 and 556268.6.peg.2353 and 556268.6.peg.2354.
- potassium [extracellular space] <=> potassium [cytosol]. potassium transport via uniport reversible (facilitated diffusion), encoded by 556268.6.peg.2456.
- Hypoxanthine [extracellular space] <=> Hypoxanthine [cytosol]. Hypoxanthine Transport, encoded by 556268.6.peg.2741.
- proton [extracellular space] + L-leucine [extracellular space] <=> proton [cytosol] + L-leucine [cytosol]. L-leucine reversible transport via proton symport, no gene assigned.
- proton [extracellular space] + L-lysinium(1+) [extracellular space] <=> proton [cytosol] + L-lysinium(1+) [cytosol]. L-lysine reversible transport via proton symport, no gene assigned.
- ATP [cytosol] + Water [cytosol] + L-methionyl-L-alanine [extracellular space] => ADP [cytosol] + proton [cytosol] + L-methionyl-L-alanine [cytosol] + hydrogenphosphate [cytosol]. L-methionyl-L-alanine transport via ABC system, encoded by (556268.6.peg.2451 and 556268.6.peg.2454) or 556268.6.peg.2618.
- L-Methionine Sulfoxide + Reduced thioredoxin <=> Water + L-methionine + Oxidized thioredoxin in the cytosol. L-methionine-S-oxide reductase, reversible, encoded by 556268.6.peg.831.
- proton [extracellular space] + L-methionine [extracellular space] <=> proton [cytosol] + L-methionine [cytosol]. L-methionine reversible transport via proton symport, no gene assigned.
- ATP [cytosol] + Water [cytosol] + Mn2+ [extracellular space] => ADP [cytosol] + proton [cytosol] + Mn2+ [cytosol] + hydrogenphosphate [cytosol]. manganese transport via ABC system (EC 3.6.3.35), no gene assigned.
- proton [cytosol] + Nicotinate [cytosol] <=> proton [extracellular space] + Nicotinate [extracellular space]. Nicotinic acid transport by proton symport reversible, no gene assigned.
- Ammonium [extracellular space] <=> Ammonium [cytosol]. Transport of Ammonium ion, encoded by 556268.6.peg.807.
- O2 [extracellular space] <=> O2 [cytosol]. O2 Transport (Diffusion), no gene assigned.
- ATP [cytosol] + Water [cytosol] + Lead [cytosol] => ADP [cytosol] + proton [cytosol] + Lead [extracellular space] + hydrogenphosphate [cytosol]. Lead (Pb+2) ABC transporter, encoded by 556268.6.peg.239 or 556268.6.peg.2739.
- proton [extracellular space] + L-phenylalanine [extracellular space] <=> proton [cytosol] + L-phenylalanine [cytosol]. L-phenylalanine reversible transport via proton symport, no gene assigned.
- ATP [cytosol] + Water [cytosol] + hydrogenphosphate [extracellular space] => ADP [cytosol] + proton [cytosol] + 2 hydrogenphosphate [cytosol]. phosphate transport via ABC system (EC 3.6.3.27), encoded by 556268.6.peg.1450 and 556268.6.peg.1451 and 556268.6.peg.1452 and 556268.6.peg.1453.
- proton [extracellular space] + hydrogenphosphate [extracellular space] <=> proton [cytosol] + hydrogenphosphate [cytosol]. Transport of Orthophosphate, encoded by 556268.6.peg.1932.
- proton [cytosol] + Diphosphate [cytosol] => proton [extracellular space] + Diphosphate [extracellular space]. Diphosphate export via proton symport, encoded by 556268.6.peg.1932.
- Sodium [extracellular space] + L-proline [extracellular space] <=> Sodium [cytosol] + L-proline [cytosol]. proline transporter, encoded by 556268.6.peg.1861.
- Pyridoxal [extracellular space] <=> Pyridoxal [cytosol]. Transport of Pyridoxal, no gene assigned.
- proton [extracellular space] + L-serine [extracellular space] <=> proton [cytosol] + L-serine [cytosol]. L-serine reversible transport via proton symport, no gene assigned.
- proton [extracellular space] + sulfate [extracellular space] <=> proton [cytosol] + sulfate [cytosol]. sulfate transport in via proton symport, no gene assigned.
- proton [extracellular space] + L-threonine [extracellular space] <=> proton [cytosol] + L-threonine [cytosol]. L-threonine reversible transport via proton symport, no gene assigned.
- proton [extracellular space] + L-tyrosine [extracellular space] <=> proton [cytosol] + L-tyrosine [cytosol]. L-tyrosine reversible transport via proton symport, no gene assigned.
- Urea [extracellular space] <=> Urea [cytosol]. Urea Transport via Facilitate Diffusion, no gene assigned.
- ATP [cytosol] + Water [cytosol] + Zinc [extracellular space] => ADP [cytosol] + proton [cytosol] + hydrogenphosphate [cytosol] + Zinc [cytosol]. zinc transport via ABC system (EC 3.6.3.5), no gene assigned.
- Chloride [extracellular space] <=> Chloride [cytosol]. Major Facilitator(MFS) TCDB:2.A.1.14.6, encoded by 556268.6.peg.2472.
- ATP [cytosol] + Cu2+ [extracellular space] + Water [cytosol] => ADP [cytosol] + Cu2+ [cytosol] + proton [cytosol] + hydrogenphosphate [cytosol]. Copper transport via ABC system (EC 3.6.3.4), encoded by 556268.6.peg.239 or 556268.6.peg.2739.
- ATP [cytosol] + Cu2+ [cytosol] + Water [cytosol] => ADP [cytosol] + Cu2+ [extracellular space] + proton [cytosol] + hydrogenphosphate [cytosol]. Copper export via ATPase (EC 3.6.3, 3.6.3.4), encoded by 556268.6.peg.239 or 556268.6.peg.2739.
- Formate [cytosol] + proton [cytosol] + oxalate(2-) [extracellular space] <=> Formate [extracellular space] + proton [extracellular space] + oxalate(2-) [cytosol]. Formate/ oxalate exchange, no gene assigned.
- Formate [extracellular space] + proton [extracellular space] <=> Formate [cytosol] + proton [cytosol]. formate transport in via proton symport, no gene assigned.
- ATP [cytosol] + Water [cytosol] + magnesium [extracellular space] => ADP [cytosol] + proton [cytosol] + magnesium [cytosol] + hydrogenphosphate [cytosol]. magnesium transport via ABC system (EC 3.6.3.2), no gene assigned.
- magnesium [cytosol] <=> magnesium [extracellular space]. magnesium transport in/out via permease (no H+), encoded by 556268.6.peg.1943.